One subsystem of AGORA2 Pseudomonas putida KT2440, a genome-scale metabolic model of Pseudomonas putida KT2440, version 2.01: 10 reactions and 19 genes.
Reactions are grouped by the subsystem they have in other AGORA2 strains.

1. Acetyl Coenzyme A C-Acetyltransferase, EC 2.3.1.9
   2 Acetyl-CoA ⇌ Acetoacetyl-CoA + CoA  (cytoplasm)
   Genes: PP_2051 or PP_2137 or PP_3754 or PP_3355 or PP_0582 or PP_2215 or PP_4636 or PP_0582 or PP_2215 or PP_3754 or PP_2137 or PP_2051

2. anthranilate synthase, EC 4.1.3.27
   chorismate + L-glutamine → anthranilate + L-glutamate + H+ + Pyruvate  (cytoplasm)
   Genes: 160488.4.449_1.peg or 160488.4.451_2.peg

3. anthranilate phosphoribosyltransferase, EC 2.4.2.18
   anthranilate + 5-Phospho-alpha-D-ribose 1-diphosphate → Diphosphate + N-(5-Phospho-D-ribosyl)anthranilate  (cytoplasm)
   Genes: 160488.4.452_5.peg

4. phosphoribosylanthranilate isomerase, EC 5.3.1.24
   N-(5-Phospho-D-ribosyl)anthranilate ⇌ 1-(2-Carboxyphenylamino)-1-deoxy-D-ribulose 5-phosphate  (cytoplasm)
   Genes: 160488.4.2103_6.peg

5. indole-3-glycerol-phosphate synthase, EC 4.1.1.48
   1-(2-Carboxyphenylamino)-1-deoxy-D-ribulose 5-phosphate + H+ → C-(3-Indolyl)-glycerol 3-phosphate + CO2 + H2O  (cytoplasm)
   Genes: 160488.4.453_9.peg

6. tryptophan synthase (indoleglycerol phosphate), EC 4.2.1.20
   C-(3-Indolyl)-glycerol 3-phosphate + L-serine → Glyceraldehyde 3-phosphate + H2O + L-tryptophan  (cytoplasm)
   Genes: 160488.4.85_10.peg or 160488.4.86_11.peg

7. (1S,2R)-1-C-(indol-3-yl)glycerol 3-phosphate, EC 4.2.1.20
   C-(3-Indolyl)-glycerol 3-phosphate ⇌ Glyceraldehyde 3-phosphate + Indole  (cytoplasm)
   Genes: PP_0082 and PP_0083

8. tryptophan synthase (indole), EC 4.2.1.122, 4.2.1.20
   Indole + L-serine → H2O + L-tryptophan  (cytoplasm)
   Genes: PP_0083 and PP_0082

9. L-Tryptophan Decarboxy-Lyase, EC 4.1.1.28
   H+ + L-tryptophan → CO2 + Tryptamine  (cytoplasm)
   Genes: PP_2552

10. anthranilate synthase 2, EC 4.1.3.27
   chorismate + Ammonium → anthranilate + H2O + H+ + Pyruvate  (cytoplasm)
   Genes: PP_0417 and PP_0420

Genes: PP_2051, PP_2137, PP_3754, PP_3355, PP_0582, PP_2215, PP_4636, 160488.4.452_5.peg, 160488.4.449_1.peg, 160488.4.451_2.peg, PP_0417, PP_0420, 160488.4.453_9.peg, PP_2552, 160488.4.2103_6.peg, 160488.4.85_10.peg, 160488.4.86_11.peg, PP_0083, PP_0082

Subsystem: Tryptophan metabolism